One subsystem of Generated from BioCyc Pathway/Genome Database (eriwitt/HelpColForPTools), a genome-scale metabolic model of an organism or community that the file does not name: 27 reactions and 7 genes.

1. Dodecanoyl-[acyl-carrier protein]:malonyl-CoA, EC 1.3.1.9
   a (2E)-dodec-2-enoyl-[acp] + NADH + H+ -> a dodecanoyl-[acp] + NAD+  (CCO-CYTOSOL)
   Genes: Swol_1852

2. dodecanoyl-[acyl-carrier-protein]:malonyl-[acyl-carrier-protein], EC 2.3.1.41, 2.3.1.85, 2.3.1.86, 2.3.1.179
   a dodecanoyl-[acp] + a malonyl-[acp] + H+ -> a 3-oxotetradecanoyl-[acp] + CO2 + a soluble [acyl-carrier protein]  (CCO-CYTOSOL)
   Genes: (Swol_1848) or (Swol_1853)

3. (3R)-3-Hydroxytetradecanoyl-[acyl-carrier-protein]:NADP+, EC 1.1.1.100, 2.3.1.85, 2.3.1.86
   a 3-oxotetradecanoyl-[acp] + NADPH + H+ -> a (3R)-3-hydroxytetradecanoyl-[acp] + NADP+  (CCO-CYTOSOL)
   Genes: (Swol_1910) or (Swol_1850)

4. (3R)-3-Hydroxypalmitoyl-[acyl-carrier-protein] hydro-lyase, EC 2.3.1.85, 2.3.1.86, 4.2.1.59
   a (3R)-3-hydroxytetradecanoyl-[acp] -> a (2E)-tetradec-2-enoyl-[acp] + H2O  (CCO-CYTOSOL)
   Genes: Swol_1847

5. enoyl-[acyl-carrier-protein] reductase (NADH) (n-C14:0), EC 1.3.1.9
   a (2E)-tetradec-2-enoyl-[acp] + NADH + H+ -> a myristoyl-[acp] + NAD+  (CCO-CYTOSOL)
   Genes: Swol_1852

6. 3-oxo-palmitoyl-[acyl-carrier protein] synthase, EC 2.3.1.41, 2.3.1.179
   a myristoyl-[acp] + a malonyl-[acp] + H+ -> a 3-oxohexadecanoyl-[acp] + CO2 + a soluble [acyl-carrier protein]  (CCO-CYTOSOL)
   Genes: (Swol_1848) or (Swol_1853)

7. 3-oxo-palmitoyl-[acyl-carrier protein] reductase, EC 1.1.1.100, 2.3.1.85, 2.3.1.86
   a 3-oxohexadecanoyl-[acp] + NADPH + H+ -> a (3R)-3-hydroxyhexadecanoyl-[acp] + NADP+  (CCO-CYTOSOL)
   Genes: (Swol_1910) or (Swol_1850)

8. 4.2.1.61-RXN, EC 2.3.1.85, 2.3.1.86, 4.2.1.59
   a (3R)-3-hydroxyhexadecanoyl-[acp] -> H2O + a (2E)-hexadec-2-enoyl-[acp]  (CCO-CYTOSOL)
   Genes: Swol_1847

9. enoyl-[acyl-carrier-protein] reductase (NADH) (n-C16:0), EC 1.3.1.9
   a (2E)-hexadec-2-enoyl-[acp] + NADH + H+ -> a palmitoyl-[acp] + NAD+  (CCO-CYTOSOL)
   Genes: Swol_1852

10. fatty-acid--CoA ligase (dodecanoate), peroxisomal, EC 6.2.1.3
   laurate + CoA + ATP -> lauroyl-CoA + diphosphate + AMP  (CCO-CYTOSOL)
   Genes: Swol_1144

11. Palmitate:CoA ligase (AMP-forming), EC 6.2.1.3
   palmitate + CoA + ATP -> palmitoyl-CoA + diphosphate + AMP  (CCO-CYTOSOL)
   Genes: Swol_1144

12. acetoacetyl-[acyl-carrier protein] reductase, EC 1.1.1.100, 2.3.1.85, 2.3.1.86
   an acetoacetyl-[acp] + NADPH + H+ -> a (3R)-3-hydroxybutanoyl-[acp] + NADP+  (CCO-CYTOSOL)
   Genes: (Swol_1910) or (Swol_1850)

13. 4.2.1.58-RXN, EC 2.3.1.85, 2.3.1.86, 4.2.1.59
   a (3R)-3-hydroxybutanoyl-[acp] -> H2O + a (2E)-but-2-enoyl-[acp]  (CCO-CYTOSOL)
   Genes: Swol_1847

14. crotonyl-[acp] reductase, EC 1.3.1.9
   a (2E)-but-2-enoyl-[acp] + NADH + H+ -> a butanoyl-[acp] + NAD+  (CCO-CYTOSOL)
   Genes: Swol_1852

15. butyryl-[acyl-carrier protein]:malonyl-[acyl-carrier-protein], EC 2.3.1.41, 2.3.1.179
   a butanoyl-[acp] + a malonyl-[acp] + H+ -> a 3-oxohexanoyl-[acp] + CO2 + a soluble [acyl-carrier protein]  (CCO-CYTOSOL)
   Genes: (Swol_1848) or (Swol_1853)

16. (3R)-3-Hydroxyhexanoyl-[acyl-carrier-protein]:NADP+ oxidoreductase, EC 1.1.1.100, 2.3.1.85, 2.3.1.86
   a 3-oxohexanoyl-[acp] + NADPH + H+ -> a (3R)-3-hydroxyhexanoyl-[acp] + NADP+  (CCO-CYTOSOL)
   Genes: (Swol_1910) or (Swol_1850)

17. (3R)-3-Hydroxybutanoyl-[acyl-carrier-protein] hydro-lyase, EC 2.3.1.85, 2.3.1.86, 4.2.1.59
   a (3R)-3-hydroxyhexanoyl-[acp] -> a (2E)-hex-2-enoyl-[acp] + H2O  (CCO-CYTOSOL)
   Genes: Swol_1847

18. Hexanoyl-[acyl-carrier protein]:malonyl-CoA, EC 1.3.1.9
   a (2E)-hex-2-enoyl-[acp] + NADH + H+ -> a hexanoyl-[acp] + NAD+  (CCO-CYTOSOL)
   Genes: Swol_1852

19. hexanoyl-[acyl-carrier protein]:malonyl-[acyl-carrier-protein], EC 2.3.1.41, 2.3.1.179
   a hexanoyl-[acp] + a malonyl-[acp] + H+ -> a 3-oxooctanoyl-[acp] + CO2 + a soluble [acyl-carrier protein]  (CCO-CYTOSOL)
   Genes: (Swol_1848) or (Swol_1853)

20. 3-oxo-octanoyl-[acyl-carrier protein] reductase, EC 1.1.1.100, 2.3.1.85, 2.3.1.86
   a 3-oxooctanoyl-[acp] + NADPH + H+ -> a (3R)-3-hydroxyoctanoyl-[acp] + NADP+  (CCO-CYTOSOL)
   Genes: (Swol_1910) or (Swol_1850)

21. 4.2.1.59-RXN, EC 2.3.1.85, 2.3.1.86
   a (3R)-3-hydroxyoctanoyl-[acp] -> a (2E)-oct-2-enoyl-[acp] + H2O  (CCO-CYTOSOL)
   Genes: Swol_1847

22. Octanoyl-[acyl-carrier protein]:malonyl-CoA, EC 1.3.1.9
   a (2E)-oct-2-enoyl-[acp] + NADH + H+ -> an octanoyl-[acp] + NAD+  (CCO-CYTOSOL)
   Genes: Swol_1852

23. Octanoyl-[acyl-carrier protein]:malonyl-[acyl-carrier-protein], EC 2.3.1.41, 2.3.1.179
   an octanoyl-[acp] + a malonyl-[acp] + H+ -> a 3-oxodecanoyl-[acp] + CO2 + a soluble [acyl-carrier protein]  (CCO-CYTOSOL)
   Genes: (Swol_1848) or (Swol_1853)

24. (3R)-3-Hydroxydecanoyl-[acyl-carrier-protein]:NADP+ oxidoreductase, EC 1.1.1.100, 2.3.1.85, 2.3.1.86
   a 3-oxodecanoyl-[acp] + NADPH + H+ -> a (3R)-3-hydroxydecanoyl-[acp] + NADP+  (CCO-CYTOSOL)
   Genes: (Swol_1910) or (Swol_1850)

25. trans-delta2-decenoyl-[acp]-reductase, EC 1.3.1.9
   a (2E)-dec-2-enoyl-[acp] + NADH + H+ -> a decanoyl-[acp] + NAD+  (CCO-CYTOSOL)
   Genes: Swol_1852

26. Decanoyl-[acyl-carrier protein]:malonyl-[acyl-carrier-protein], EC 2.3.1.41, 2.3.1.179
   a decanoyl-[acp] + a malonyl-[acp] + H+ -> a 3-oxododecanoyl-[acp] + CO2 + a soluble [acyl-carrier protein]  (CCO-CYTOSOL)
   Genes: (Swol_1848) or (Swol_1853)

27. (3R)-3-Hydroxydodecanoyl-[acyl-carrier-protein]:NADP+ oxidoreductase, EC 1.1.1.100, 2.3.1.85, 2.3.1.86
   a 3-oxododecanoyl-[acp] + NADPH + H+ -> a (3R)-3-hydroxydodecanoyl-[acp] + NADP+  (CCO-CYTOSOL)
   Genes: (Swol_1910) or (Swol_1850)

Genes: Swol_1848, Swol_1853, Swol_1847, Swol_1852, Swol_1144, Swol_1910, Swol_1850

Subsystem: palmitate biosynthesis II (type II fatty acid synthase)